One subsystem of Path2Models BMID000000141446, a genome-scale metabolic model of Yersinia pseudotuberculosis serotype O:1b (strain IP 31758): 20 reactions and 42 genes.
The model assigns no subsystems; reactions are grouped by the KEGG pathway of their KEGG reaction, so a group may be only a fragment of its pathway. Arrows are two-way because the pipeline did not curate directions.

- H(+) + 2 pyruvate <-> CO(2) + 2-acetyllactate in the intracellular. pyruvate:pyruvate acetaldehydetransferase (decarboxylating) (EC 2.2.1.6, 4.1.3.18), encoded by YpsIP31758_0154 or YpsIP31758_0155 or YpsIP31758_1838 or YpsIP31758_1839 or YpsIP31758_3400 or YpsIP31758_3401 or MetaCyc_GH71_1883_MONOMER or MetaCyc_GH71_160_MONOMER or MetaCyc_GH71_161_MONOMER or MetaCyc_GH71_1884_MONOMER or MetaCyc_GH71_3488_MONOMER or MetaCyc_GH71_3489_MONOMER. KEGG R00006, R00226.
- H(+) + 2-acetyllactate + NADPH <-> NADP(+) + 2,3-dihydroxy-3-methylbutanoate in the intracellular. 2,3-Dihydroxy-3-methylbutanoate:NADP+ oxidoreductase (isomerizing) (EC 1.1.1.86), encoded by YpsIP31758_0163 or MetaCyc_GH71_169_MONOMER. KEGG R03051, R04439.
- 2,3-dihydroxy-3-methylbutanoate <-> H2O + 3-methyl-2-oxobutanoate in the intracellular. 2,3-Dihydroxy-3-methylbutanoate hydro-lyase (EC 4.2.1.9), encoded by YpsIP31758_0157 or MetaCyc_GH71_163_MONOMER. KEGG R01209, R04441.
- 3-methyl-2-oxobutanoate + L-glutamate <-> L-valine zwitterion + 2-oxoglutarate in the intracellular. L-Valine:2-oxoglutarate aminotransferase (EC 2.6.1.42, 2.6.1.6), encoded by YpsIP31758_0156 or YpsIP31758_1450 or YpsIP31758_4140 or MetaCyc_GH71_162_MONOMER. KEGG R01214.
- (6R)-5,10-methylenetetrahydrofolate + H2O + 3-methyl-2-oxobutanoate <-> (6S)-5,6,7,8-tetrahydrofolate + 2-dehydropantoate in the intracellular. 5,10-Methylenetetrahydrofolate:3-methyl-2-oxobutanoate hydroxymethyltransferase (EC 2.1.2.11), encoded by YpsIP31758_3343 or MetaCyc_GH71_3431_MONOMER. KEGG R01226.
- H(+) + NADPH + 2-dehydropantoate <-> NADP(+) + (R)-pantoate in the intracellular. (R)-Pantoate:NADP+ 2-oxidoreductase (EC 1.1.1.169), encoded by YpsIP31758_3106 or MetaCyc_GH71_3186_MONOMER. KEGG R02472.
- H(+) + diphosphate(3-) + AMP + (R)-pantothenate <-> beta-alanine zwitterion + ATP + (R)-pantoate in the intracellular. (R)-Pantoate:beta-alanine ligase (AMP-forming) (EC 6.3.2.1), encoded by YpsIP31758_3344 or MetaCyc_GH71_3432_MONOMER. KEGG R02473.
- H(+) + L-aspartate(1-) <-> CO(2) + beta-alanine zwitterion in the intracellular. L-aspartate 1-carboxy-lyase (beta-alanine-forming) (EC 4.1.1.11, 4.1.1.15), encoded by YpsIP31758_3345 or MetaCyc_GH71_3433_MONOMER. KEGG R00489.
- H2O + (R)-pantothenate <-> beta-alanine zwitterion + (R)-pantoate in the intracellular. Pantothenate amidohydrolase (EC 3.5.1.22), encoded by YpsIP31758_3344. KEGG R02474.
- H(+) + N-[(R)-4-phosphonatopantothenoyl]-L-cysteinate <-> CO(2) + D-pantetheine 4'-phosphate in the intracellular. N-[(R)-4'-Phosphopantothenoyl]-L-cysteine carboxy-lyase (EC 4.1.1.36), encoded by YpsIP31758_0060 or MetaCyc_GH71_63_MONOMER. KEGG R03269.
- H2O + holo-[acyl-carrier protein] <-> apo-[acyl-carrier protein] + D-pantetheine 4'-phosphate in the intracellular. [Acyl-carrier-protein] 4'-pantetheine-phosphohydrolase (EC 3.1.4.14), encoded by YpsIP31758_3125 or MetaCyc_GH71_1859_MONOMER or MetaCyc_GH71_3205_MONOMER. KEGG R01623.
- CoA + apo-[acyl-carrier protein] <-> adenosine 3',5'-bisphosphate + holo-[acyl-carrier protein] in the intracellular. CoA:apo-[acyl-carrier-protein] pantetheinephosphotransferase (EC 2.7.8.-, 2.7.8.7), encoded by YpsIP31758_1140 or MetaCyc_GH71_2454_MONOMER or MetaCyc_GH71_1171_MONOMER. KEGG R01625.
- H(+) + D-pantetheine 4'-phosphate + ADP <-> pantetheine + ATP in the intracellular. ATP:pantothenate 4'-phosphotransferase (EC 2.7.1.33, 2.7.1.34), encoded by YpsIP31758_3870. KEGG R02971.
- H(+) + ATP + D-pantetheine 4'-phosphate <-> diphosphate(3-) + 3'-dephospho-CoA(2-) in the intracellular. ATP:pantetheine-4'-phosphate adenylyltransferase (EC 2.7.7.3), encoded by YpsIP31758_0065 or MetaCyc_GH71_68_MONOMER. KEGG R03035.
- H(+) + CoA + ADP <-> ATP + 3'-dephospho-CoA(2-) in the intracellular. ATP:dephospho-CoA 3'-phosphotransferase (EC 2.7.1.24), encoded by YpsIP31758_3374 or MetaCyc_GH71_3462_MONOMER. KEGG R00130.
- H2O + 3'-dephospho-CoA(2-) <-> 2 H(+) + AMP + D-pantetheine 4'-phosphate in the intracellular. Dephospho-CoA nucleotidohydrolase (EC 3.6.1.9), encoded by YpsIP31758_0065. KEGG R03036.
- H(+) + diphosphate(3-) + AMP + N-[(R)-4-phosphonatopantothenoyl]-L-cysteinate <-> ATP + (R)-4'-phosphopantothenate + L-cysteine zwitterion in the intracellular. (R)-4'-Phosphopantothenate:L-cysteine ligase (EC 6.3.2.5), encoded by YpsIP31758_0060. KEGG R04230.
- (R)-4'-phosphopantothenate + L-cysteine zwitterion + CTP(3-) <-> H(+) + diphosphate(3-) + CMP + N-[(R)-4-phosphonatopantothenoyl]-L-cysteinate in the intracellular. (R)-4'-Phosphopantothenate:L-cysteine ligase (EC 6.3.2.5), encoded by YpsIP31758_0060 or MetaCyc_GH71_63_MONOMER. KEGG R04231.
- H(+) + N-[(R)-4-phosphonatopantothenoyl]-L-cysteinate + ADP <-> ATP + N-[(R)-pantothenoyl]-L-cysteinate in the intracellular. ATP:pantothenate 4'-phosphotransferase (EC 2.7.1.33), encoded by YpsIP31758_3870. KEGG R04391.
- H(+) + (R)-4'-phosphopantothenate + ADP <-> ATP + (R)-pantothenate in the intracellular. ATP:pantothenate 4'-phosphotransferase (EC 2.7.1.33), encoded by YpsIP31758_3870 or MetaCyc_GH71_3973_MONOMER. KEGG R03018.

Genes: YpsIP31758_0156, YpsIP31758_1450, YpsIP31758_4140, MetaCyc_GH71_162_MONOMER, YpsIP31758_0157, MetaCyc_GH71_163_MONOMER, YpsIP31758_0154, YpsIP31758_0155, YpsIP31758_1838, YpsIP31758_1839, YpsIP31758_3400, YpsIP31758_3401, MetaCyc_GH71_1883_MONOMER, MetaCyc_GH71_160_MONOMER, MetaCyc_GH71_161_MONOMER, MetaCyc_GH71_1884_MONOMER, MetaCyc_GH71_3488_MONOMER, MetaCyc_GH71_3489_MONOMER, YpsIP31758_3344, MetaCyc_GH71_3432_MONOMER, YpsIP31758_3345, MetaCyc_GH71_3433_MONOMER, YpsIP31758_3374, MetaCyc_GH71_3462_MONOMER, YpsIP31758_1140, MetaCyc_GH71_2454_MONOMER, MetaCyc_GH71_1171_MONOMER, YpsIP31758_3125, MetaCyc_GH71_1859_MONOMER, MetaCyc_GH71_3205_MONOMER, YpsIP31758_3870, YpsIP31758_0060, MetaCyc_GH71_63_MONOMER, MetaCyc_GH71_3973_MONOMER, YpsIP31758_3106, MetaCyc_GH71_3186_MONOMER, YpsIP31758_3343, MetaCyc_GH71_3431_MONOMER, YpsIP31758_0163, MetaCyc_GH71_169_MONOMER, YpsIP31758_0065, MetaCyc_GH71_68_MONOMER

Subsystem: Pantothenate and CoA biosynthesis